Exchange/demand reaction in Streptococcus pyogenes A20
Subsystem of AGORA2 Streptococcus pyogenes A20, a genome-scale metabolic model of Streptococcus pyogenes A20, version 2.01. It holds 130 reactions and 114 genes.

reaction | equation | compartment | EC | gene rule | PMID
DM_atp_c_: Demand for ATP, Cytosolic | ATP + H2O -> ADP + H+ + phosphate | cytosol | - | - | -
dreplication: DNA replication | -> DNA replication | cytosol | - | (A20_RS05130 or A20_RS07685 or A20_RS05135) and A20_RS02840 and A20_RS01710 and A20_RS00005 and A20_RS00010 and unknown gene and A20_RS01705 and A20_RS05660 and A20_RS01600 and A20_RS06025 and unknown gene and A20_RS01820 and A20_RS03605 and A20_RS04410 and A20_RS02935 and A20_RS04845 and A20_RS06630 and A20_RS02305 and A20_RS03600 and A20_RS04360 and A20_RS05485 and A20_RS04905 and A20_RS03065 | -
pbiosynthesis: Protein biosynthesis | -> Protein biosynthesis | cytosol | - | A20_RS00425 and A20_RS00410 and A20_RS00465 and A20_RS01180 and A20_RS09015 and A20_RS08915 and A20_RS08190 and A20_RS03240 and A20_RS07465 and A20_RS07470 and A20_RS06360 and A20_RS00485 and (A20_RS08920 or A20_RS09630 or A20_RS09330) and A20_RS06125 and A20_RS09215 and A20_RS08145 and A20_RS00460 and A20_RS00390 and A20_RS08150 and A20_RS03010 and A20_RS02245 and A20_RS07690 and A20_RS00050 and A20_RS03170 and A20_RS08990 and A20_RS07345 and A20_RS08910 and A20_RS08235 and A20_RS00945 and A20_RS02555 and A20_RS00500 and A20_RS01315 and A20_RS04005 and A20_RS07680 and A20_RS00395 and A20_RS02800 and A20_RS03230 and A20_RS00380 and A20_RS00400 and A20_RS06625 and A20_RS00455 and A20_RS04700 and A20_RS00375 and A20_RS00405 and A20_RS00370 and A20_RS07935 and A20_RS00415 and A20_RS00365 and A20_RS00420 and A20_RS01215 and A20_RS00490 and unknown gene and A20_RS02760 and (A20_RS00435 or A20_RS07855) and A20_RS06870 and A20_RS03305 and A20_RS03165 and A20_RS03005 and A20_RS08905 and A20_RS01890 and A20_RS04000 and A20_RS05590 and A20_RS00620 and A20_RS02825 and A20_RS02030 and (A20_RS07460 or A20_RS07455) and A20_RS01310 and A20_RS00445 and A20_RS09125 and A20_RS00385 and A20_RS08880 and A20_RS00440 and A20_RS00450 and A20_RS00430 and A20_RS08745 and A20_RS06875 and A20_RS03055 | -
rtranscription: RNA transcription | -> RNA transcription | cytosol | - | A20_RS00630 and A20_RS00495 and A20_RS03070 and A20_RS02285 and unknown gene and A20_RS07005 and A20_RS03415 and unknown gene and A20_RS03340 and A20_RS02300 and A20_RS00635 and A20_RS02290 and A20_RS01200 | -
Boundary reactions, cytosol, leaves the system: 2-(Hydroxymethyl)phenol; 4-Hydroxy-benzyl alcohol; 5-deoxyribose; Hydroquinone; L-homocysteine; teichuronic acid (GlcA + GalNac, 45 repeating unit).
Boundary reactions, cytosol, both ways: 4,5-dihydroxy-2,3-pentanedione; Produced biomass; Peptidoglycan polymer (n-1 subunits).
Boundary reactions, extracellular space, both ways: 1,2-Diacyl-sn-glycerol (dioctadecanoyl, n-C18:0); meso-2,6-Diaminoheptanedioate; Acetate; Acetoacetate; Acetaldehyde; N-acetyl-D-glucosamine; N-acetylneuraminate; L-alanine; L-alanyl-L-aspartate; L-alanyl-L-glutamine; L-alanyl-L-glutamate; L-alanylglycine; L-alanyl-L-histidine; L-alanyl-L-leucine; L-alanyl-L-threonine; L-arabinose; Arbutin; L-arginine; Arsenobetaine; (R)-3-hydroxybutyrate; Biotin; Butyrate; calcium(2+); Cadmium; cellobiose; L-cysteinylglycine; Chloride; Carbon dioxide; Co2+; crotonobetaine; Cu2+; L-cysteine; Gemcitabine; 2,2-Difluorodeoxyuridine; Diacetyl; Ethanol; Fe2+; Fe3+; Ferrichrome; Folate; Formate; D-Fructose; D-Galactose; galactitol; D-Glucosamine; gamma-butyrobetaine; D-glucose; L-glutamine; Glycyl-L-asparagine; Glycyl-L-aspartate; glycine betaine; Glycerol; Glycerol 3-phosphate; Gly-Cys; Glycyl-L-glutamine; Glycyl-L-glutamate; Glycylleucine; Glycyl-L-methionine; Glycylphenylalanine; Glycylproline; Glycyl-L-tyrosine; proton; Water; Hg2+; L-histidine; L-isoleucine; potassium; D-lactate; L-lactate; Lactulose; Lactose; L-leucine; L-lysine; Maltose; Maltohexaose; maltotriose; D-Mannose; D-Methionine; L-methionine; L-methionyl-L-alanine; L-methionine-R-sulfoxide; L-Methionine Sulfoxide; magnesium; Mn2+; D-Mannitol; Menaquinone 7; Sodium; Ammonium; NMN; Nitrite; O2; Ornithine; Lead; L-phenylalanine; Protoheme; hydrogenphosphate; (R)-Pantothenate; L-proline; Putrescine; Riboflavin; Salicin; D-glucitol; L-serine; Siroheme; sulfate; Spermidine; Succinate; Sucrose; Thiamin; L-threonine; Trehalose; L-tryptophan; L-tyrosine; uracil; L-valine; Xanthine; Zinc.